tscotoductus (SophiaSantos/DesignOptimizationMicrobialCommunities): Glycerophospholipid metabolism
Organism: an organism or community that the file does not name
7 reactions.
The model file names no subsystems; reactions are grouped by the subsystem or pathway that their identifiers have in BiGG, VMH, KEGG or MetaCyc, so a group may be only a fragment of its pathway.

1. Phosphatidylserine => Phosphatidylethanolamine + CO2 (R02055__cytop)
   Phosphatidylserine => Phosphatidylethanolamine + CO2  (cytoplasmic)

2. sn-Glycerol 3-phosphate + NAD+ <=> Glycerone phosphate + NADH + H+ (R00842__cytop)
   sn-Glycerol 3-phosphate + NAD+ <=> NADH + H+ + Glycerone phosphate  (cytoplasmic)

3. sn-Glycerol 3-phosphate + NADP+ <=> Glycerone phosphate + NADPH + H+ (R00844__cytop)
   NADP+ + sn-Glycerol 3-phosphate <=> NADPH + H+ + Glycerone phosphate  (cytoplasmic)

4. sn-Glycerol 3-phosphate + FAD <=> Glycerone phosphate + FADH2 (R00848__cytop)
   FAD + sn-Glycerol 3-phosphate <=> FADH2 + Glycerone phosphate  (cytoplasmic)

5. CTP + Phosphatidate => Diphosphate + CDP-diacylglycerol (R01799__cytop)
   CTP + Phosphatidate => CDP-diacylglycerol + Diphosphate  (cytoplasmic)

6. CDP-diacylglycerol + sn-Glycerol 3-phosphate => CMP + Phosphatidylglycerophosphate (R01801__cytop)
   CDP-diacylglycerol + sn-Glycerol 3-phosphate => Phosphatidylglycerophosphate + CMP  (cytoplasmic)

7. Phosphatidylglycerophosphate + H2O => Phosphatidylglycerol + Orthophosphate (R02029__cytop)
   Phosphatidylglycerophosphate + H2O => Phosphatidylglycerol + Orthophosphate  (cytoplasmic)